One carbon pool by folate in [Mannheimia] succiniciproducens MBEL55E
Subsystem of Mannheimia succiniciproducens MBEL55E (ModelSEED/ProjectNotebooks), a genome-scale metabolic model of [Mannheimia] succiniciproducens MBEL55E. It holds 7 reactions and 5 genes.
The model file names no subsystems; reactions are grouped by the subsystem or pathway that their identifiers have in BiGG, VMH, KEGG or MetaCyc, so a group may be only a fragment of its pathway.

- NADP + 5-Methyltetrahydrofolate <=> 5-10-Methylenetetrahydrofolate + H+ + NADPH in the cytosol. 5-methyltetrahydrofolate:NADP+ oxidoreductase (EC 1.5.1.20), encoded by peg_743.
- 5-10-Methylenetetrahydrofolate + NADP <=> 5-10-Methenyltetrahydrofolate + NADPH in the cytosol. 5,10-methylenetetrahydrofolate:NADP+ oxidoreductase (EC 1.5.1.5), encoded by peg_1739 and peg_1740.
- 5-10-Methenyltetrahydrofolate + H2O <=> 10-Formyltetrahydrofolate + H+ in the cytosol. 5,10-Methenyltetrahydrofolate 5-hydrolase(decyclizing) (EC 3.5.4.9), encoded by peg_1739 and peg_1740.
- NAD + 5-Methyltetrahydrofolate <=> 5-10-Methylenetetrahydrofolate + NADH + H+ in the cytosol. 5-methyltetrahydrofolate:NAD+ oxidoreductase (EC 1.5.1.20), encoded by peg_743.
- ATP + 5-Formyltetrahydrofolate => 5-10-Methenyltetrahydrofolate + Phosphate + ADP in the cytosol. 5-Formyltetrahydrofolate cyclo-ligase (ADP-forming) (EC 6.3.3.2), encoded by peg_451.
- NADP + Tetrahydrofolate <=> H+ + NADPH + Dihydrofolate in the cytosol. 5,6,7,8-Tetrahydrofolate:NADP+ oxidoreductase (EC 1.5.1.3), encoded by peg_1746.
- NADP + Dihydrofolate <=> Folate + H+ + NADPH in the cytosol. Dihydrofolate:NADP+ oxidoreductase (EC 1.5.1.3), encoded by peg_1746.

Genes: peg_743, peg_1739, peg_1740, peg_451, peg_1746